# Biosynthesis of amino acids - Rhizobium sp. BT03
KEGG pathway rhiz01230
Organism: Rhizobium sp. BT03 (Prokaryotes > Bacteria > Alphaproteobacteria > Rhizobium)
Derived from the reference map by orthology, which does not show that the pathway is active here.
Only part of this genome's gene assignments is listed here.
Class: Pathway map

Valine/isoleucine biosynthesis, pyruvate => valine / 2-oxobutanoate => isoleucine (module M00019, complete in this genome)
1. Pyruvate => (S)-2-Acetolactate. (S)-2-Acetolactate + CO2 <=> 2 Pyruvate (R00226, EC 2.2.1.6). Catalysed by acetolactate synthase I/III small subunit: ilvN (QMO80_004107).
2. (S)-2-Acetolactate <=> 3-Hydroxy-3-methyl-2-oxobutanoic acid (R05071, EC 1.1.1.86). Catalysed by ketol-acid reductoisomerase: ilvC (QMO80_004154).
3. 3-Hydroxy-3-methyl-2-oxobutanoic acid => (R)-2,3-Dihydroxy-3-methylbutanoate. (R)-2,3-Dihydroxy-3-methylbutanoate + NADP+ <=> 3-Hydroxy-3-methyl-2-oxobutanoic acid + NADPH + H+ (R04440, EC 1.1.1.86). Catalysed by ketol-acid reductoisomerase: ilvC.
* Alternative to steps 2-3: (S)-2-Acetolactate => (R)-2,3-Dihydroxy-3-methylbutanoate. (R)-2,3-Dihydroxy-3-methylbutanoate + NADP+ <=> (S)-2-Acetolactate + NADPH + H+ (R04439, EC 1.1.1.86). Catalysed by ketol-acid reductoisomerase: ilvC.
4. (R)-2,3-Dihydroxy-3-methylbutanoate => 3-Methyl-2-oxobutanoic acid. (R)-2,3-Dihydroxy-3-methylbutanoate <=> 3-Methyl-2-oxobutanoic acid + H2O (R04441, EC 4.2.1.9). Catalysed by dihydroxy-acid dehydratase: ilvD (QMO80_000870).
5. 3-Methyl-2-oxobutanoic acid <=> L-Valine. Reaction R01214.
6. New starting compound: 2-Oxobutanoate => (S)-2-Aceto-2-hydroxybutanoate. Pyruvate + 2-Oxobutanoate <=> (S)-2-Aceto-2-hydroxybutanoate + CO2 (R08648, EC 2.2.1.6). Catalysed by acetolactate synthase I/III small subunit: ilvN.
7. (S)-2-Aceto-2-hydroxybutanoate <=> (R)-3-Hydroxy-3-methyl-2-oxopentanoate (R05069, EC 1.1.1.86). Catalysed by ketol-acid reductoisomerase: ilvC.
8. (R)-3-Hydroxy-3-methyl-2-oxopentanoate => (R)-2,3-Dihydroxy-3-methylpentanoate. (R)-2,3-Dihydroxy-3-methylpentanoate + NADP+ <=> (R)-3-Hydroxy-3-methyl-2-oxopentanoate + NADPH + H+ (R05068, EC 1.1.1.86). Catalysed by ketol-acid reductoisomerase: ilvC.
9. (R)-2,3-Dihydroxy-3-methylpentanoate => (S)-3-Methyl-2-oxopentanoic acid. (R)-2,3-Dihydroxy-3-methylpentanoate <=> (S)-3-Methyl-2-oxopentanoic acid + H2O (R05070, EC 4.2.1.9). Catalysed by dihydroxy-acid dehydratase: ilvD.
10. (S)-3-Methyl-2-oxopentanoic acid <=> L-Isoleucine. Reaction R02199.

Lysine biosynthesis, succinyl-DAP pathway, aspartate => lysine (module M00016, complete in this genome)
1. L-Aspartate => 4-Phospho-L-aspartate. ATP + L-Aspartate <=> ADP + 4-Phospho-L-aspartate (R00480, EC 2.7.2.4). Catalysed by aspartate kinase: QMO80_003112.
2. 4-Phospho-L-aspartate => L-Aspartate 4-semialdehyde. Reaction R02291.
3. L-Aspartate 4-semialdehyde => (2S,4S)-4-Hydroxy-2,3,4,5-tetrahydrodipicolinate. Reaction R10147.
4. (2S,4S)-4-Hydroxy-2,3,4,5-tetrahydrodipicolinate => 2,3,4,5-Tetrahydrodipicolinate. 2,3,4,5-Tetrahydrodipicolinate + NAD+ + H2O <=> (2S,4S)-4-Hydroxy-2,3,4,5-tetrahydrodipicolinate + NADH + H+ (R04198, EC 1.17.1.8). Catalysed by 4-hydroxy-tetrahydrodipicolinate reductase: dapB (QMO80_002418), dapB (QMO80_004310). Alternatively: 2,3,4,5-Tetrahydrodipicolinate + NADP+ + H2O <=> (2S,4S)-4-Hydroxy-2,3,4,5-tetrahydrodipicolinate + NADPH + H+ (R04199, EC 1.17.1.8). Catalysed by 4-hydroxy-tetrahydrodipicolinate reductase: dapB.
5. 2,3,4,5-Tetrahydrodipicolinate => N-Succinyl-2-L-amino-6-oxoheptanedioate. Succinyl-CoA + 2,3,4,5-Tetrahydrodipicolinate + H2O <=> CoA + N-Succinyl-2-L-amino-6-oxoheptanedioate (R04365, EC 2.3.1.117). Catalysed by 2,3,4,5-tetrahydropyridine-2,6-dicarboxylate N-succinyltransferase: dapD (QMO80_002157).
6. N-Succinyl-2-L-amino-6-oxoheptanedioate => N-Succinyl-LL-2,6-diaminoheptanedioate. Reaction R04475.
7. N-Succinyl-LL-2,6-diaminoheptanedioate => LL-2,6-Diaminoheptanedioate. N-Succinyl-LL-2,6-diaminoheptanedioate + H2O <=> Succinate + LL-2,6-Diaminoheptanedioate (R02734, EC 3.5.1.18). Catalysed by succinyl-diaminopimelate desuccinylase: dapE (QMO80_002158).
8. LL-2,6-Diaminoheptanedioate <=> meso-2,6-Diaminoheptanedioate (R02735, EC 5.1.1.7). Catalysed by diaminopimelate epimerase: dapF (QMO80_002840), dapF (QMO80_005772).
9. meso-2,6-Diaminoheptanedioate => L-Lysine. meso-2,6-Diaminoheptanedioate <=> L-Lysine + CO2 (R00451, EC 4.1.1.20). Catalysed by diaminopimelate decarboxylase: lysA (QMO80_003059).

Histidine biosynthesis, PRPP => histidine (module M00026, complete in this genome)
1. 5-Phospho-alpha-D-ribose 1-diphosphate => 1-(5-Phospho-D-ribosyl)-ATP. 1-(5-Phospho-D-ribosyl)-ATP + Diphosphate <=> ATP + 5-Phospho-alpha-D-ribose 1-diphosphate (R01071, EC 2.4.2.17). Catalysed by ATP phosphoribosyltransferase: hisG (QMO80_001754); ATP phosphoribosyltransferase regulatory subunit: QMO80_001755.
2. 1-(5-Phospho-D-ribosyl)-ATP => Phosphoribosyl-AMP. Reaction R04035.
3. Phosphoribosyl-AMP => 5-(5-Phospho-D-ribosylaminoformimino)-1-(5-phosphoribosyl)-imidazole-4-carboxamide. Phosphoribosyl-AMP + H2O <=> 5-(5-Phospho-D-ribosylaminoformimino)-1-(5-phosphoribosyl)-imidazole-4-carboxamide (R04037, EC 3.5.4.19). Catalysed by phosphoribosyl-AMP cyclohydrolase: hisI (QMO80_000366).
4. 5-(5-Phospho-D-ribosylaminoformimino)-1-(5-phosphoribosyl)-imidazole-4-carboxamide <=> N-(5'-Phospho-D-1'-ribulosylformimino)-5-amino-1-(5''-phospho-D-ribosyl)-4-imidazolecarboxamide (R04640, EC 5.3.1.16). Catalysed by phosphoribosylformimino-5-aminoimidazole carboxamide ribotide isomerase: hisA (QMO80_002598).
5. N-(5'-Phospho-D-1'-ribulosylformimino)-5-amino-1-(5''-phospho-D-ribosyl)-4-imidazolecarboxamide => D-erythro-1-(Imidazol-4-yl)glycerol 3-phosphate. N-(5'-Phospho-D-1'-ribulosylformimino)-5-amino-1-(5''-phospho-D-ribosyl)-4-imidazolecarboxamide + L-Glutamine <=> D-erythro-1-(Imidazol-4-yl)glycerol 3-phosphate + 1-(5'-Phosphoribosyl)-5-amino-4-imidazolecarboxamide + L-Glutamate (R04558, EC 4.3.2.10). Catalysed by imidazole glycerol-phosphate synthase subunit HisF: hisF (QMO80_002599); imidazole glycerol-phosphate synthase subunit HisH: hisH (QMO80_002595).
6. D-erythro-1-(Imidazol-4-yl)glycerol 3-phosphate => 3-(Imidazol-4-yl)-2-oxopropyl phosphate. D-erythro-1-(Imidazol-4-yl)glycerol 3-phosphate <=> 3-(Imidazol-4-yl)-2-oxopropyl phosphate + H2O (R03457, EC 4.2.1.19). Catalysed by imidazoleglycerol-phosphate dehydratase: hisB (QMO80_002593).
7. 3-(Imidazol-4-yl)-2-oxopropyl phosphate => L-Histidinol phosphate. Reaction R03243.
8. L-Histidinol phosphate => L-Histidinol. L-Histidinol phosphate + H2O <=> L-Histidinol + Orthophosphate (R03013, EC 3.1.3.15). Catalysed by histidinol-phosphatase: hisN (QMO80_003299).
9. L-Histidinol => L-Histidinal. L-Histidinol + NAD+ <=> L-Histidinal + NADH + H+ (R03012, EC 1.1.1.23). Catalysed by histidinol dehydrogenase: hisD (QMO80_001986).
10. L-Histidinal => L-Histidine. L-Histidinal + H2O + NAD+ <=> L-Histidine + NADH + H+ (R01163, EC 1.1.1.23). Catalysed by histidinol dehydrogenase: hisD.

Ornithine biosynthesis, glutamate => ornithine (module M00028, complete in this genome)
1. L-Glutamate => N-Acetyl-L-glutamate. Acetyl-CoA + L-Glutamate <=> CoA + N-Acetyl-L-glutamate (R00259, EC 2.3.1.1). Catalysed by glutamate N-acetyltransferase / amino-acid N-acetyltransferase: argJ (QMO80_003089).
2. N-Acetyl-L-glutamate => N-Acetyl-L-glutamate 5-phosphate. ATP + N-Acetyl-L-glutamate <=> ADP + N-Acetyl-L-glutamate 5-phosphate (R02649, EC 2.7.2.8). Catalysed by acetylglutamate kinase: argB (QMO80_002145).
3. N-Acetyl-L-glutamate 5-phosphate => N-Acetyl-L-glutamate 5-semialdehyde. N-Acetyl-L-glutamate 5-semialdehyde + Orthophosphate + NADP+ <=> N-Acetyl-L-glutamate 5-phosphate + NADPH + H+ (R03443, EC 1.2.1.38). Catalysed by N-acetyl-gamma-glutamyl-phosphate reductase: argC (QMO80_001015).
4. N-Acetyl-L-glutamate 5-semialdehyde => N-Acetylornithine. Reaction R02283.
5. N-Acetylornithine => L-Ornithine. N-Acetylornithine + H2O <=> Acetate + L-Ornithine (R00669, EC 3.5.1.16). Catalysed by acetylornithine deacetylase: argE (QMO80_005939). Alternatively: N-Acetylornithine + L-Glutamate <=> L-Ornithine + N-Acetyl-L-glutamate (R02282, EC 2.3.1.35). Catalysed by glutamate N-acetyltransferase / amino-acid N-acetyltransferase: argJ.

Glycolysis, core module involving three-carbon compounds (module M00002, complete in this genome)
1. Glycerone phosphate <=> D-Glyceraldehyde 3-phosphate. D-Glyceraldehyde 3-phosphate <=> Glycerone phosphate (R01015, EC 5.3.1.1). Catalysed by triosephosphate isomerase (TIM): tpiA (QMO80_000382).
2. D-Glyceraldehyde 3-phosphate <=> 3-Phospho-D-glyceroyl phosphate. D-Glyceraldehyde 3-phosphate + Orthophosphate + NAD+ <=> 3-Phospho-D-glyceroyl phosphate + NADH + H+ (R01061, EC 1.2.1.12). Catalysed by glyceraldehyde 3-phosphate dehydrogenase (phosphorylating): gap (QMO80_003388).
3. 3-Phospho-D-glyceroyl phosphate <=> 3-Phospho-D-glycerate. Reaction R01512.
4. 3-Phospho-D-glycerate <=> 2-Phospho-D-glycerate. 2-Phospho-D-glycerate <=> 3-Phospho-D-glycerate (R01518, EC 5.4.2.11). Catalysed by 2,3-bisphosphoglycerate-dependent phosphoglycerate mutase: QMO80_000199, QMO80_005860.
5. 2-Phospho-D-glycerate <=> Phosphoenolpyruvate. 2-Phospho-D-glycerate <=> Phosphoenolpyruvate + H2O (R00658, EC 4.2.1.11). Catalysed by enolase 1/2/3: eno (QMO80_000340), eno (QMO80_000614).
6. Phosphoenolpyruvate => Pyruvate. ATP + Pyruvate <=> ADP + Phosphoenolpyruvate (R00200, EC 2.7.1.40). Catalysed by pyruvate kinase: pyk (QMO80_003336).

Shikimate pathway, phosphoenolpyruvate + erythrose-4P => chorismate (module M00022, complete in this genome)
1. Phosphoenolpyruvate + D-Erythrose 4-phosphate => 2-Dehydro-3-deoxy-D-arabino-heptonate 7-phosphate. Reaction R01826.
2. 2-Dehydro-3-deoxy-D-arabino-heptonate 7-phosphate => 3-Dehydroquinate. 2-Dehydro-3-deoxy-D-arabino-heptonate 7-phosphate <=> 3-Dehydroquinate + Orthophosphate (R03083, EC 4.2.3.4). Catalysed by 3-dehydroquinate synthase: aroB (QMO80_003030).
3. 3-Dehydroquinate => 3-Dehydroshikimate. Reaction R03084.
4. 3-Dehydroshikimate => Shikimate. Reaction R02413.
5. Shikimate => Shikimate 3-phosphate. ATP + Shikimate <=> ADP + Shikimate 3-phosphate (R02412, EC 2.7.1.71). Catalysed by shikimate kinase: QMO80_003029.
6. Shikimate 3-phosphate => 5-O-(1-Carboxyvinyl)-3-phosphoshikimate. Phosphoenolpyruvate + Shikimate 3-phosphate <=> Orthophosphate + 5-O-(1-Carboxyvinyl)-3-phosphoshikimate (R03460, EC 2.5.1.19). Catalysed by 3-phosphoshikimate 1-carboxyvinyltransferase: aroA (QMO80_001688).
7. 5-O-(1-Carboxyvinyl)-3-phosphoshikimate => Chorismate. 5-O-(1-Carboxyvinyl)-3-phosphoshikimate <=> Chorismate + Orthophosphate (R01714, EC 4.2.3.5). Catalysed by chorismate synthase: aroC (QMO80_001630).

Pentose phosphate pathway, non-oxidative phase, fructose-6P => ribose-5P (module M00007, complete in this genome)
1. D-Fructose 6-phosphate + D-Glyceraldehyde 3-phosphate <=> D-Erythrose 4-phosphate + D-Xylulose 5-phosphate (R01067, EC 2.2.1.1). Catalysed by transketolase: QMO80_000158, tkt (QMO80_003389).
2. D-Erythrose 4-phosphate + D-Fructose 6-phosphate <=> Sedoheptulose 7-phosphate + D-Glyceraldehyde 3-phosphate. Sedoheptulose 7-phosphate + D-Glyceraldehyde 3-phosphate <=> D-Erythrose 4-phosphate + D-Fructose 6-phosphate (R08575, EC 2.2.1.2). Catalysed by transaldolase: tal (QMO80_003192).
3. Sedoheptulose 7-phosphate + D-Glyceraldehyde 3-phosphate <=> D-Ribose 5-phosphate + D-Xylulose 5-phosphate (R01641, EC 2.2.1.1). Catalysed by transketolase: QMO80_000158, tkt.
4. D-Xylulose 5-phosphate <=> D-Ribulose 5-phosphate. Reaction R01529.
5. D-Ribulose 5-phosphate <=> D-Ribose 5-phosphate. D-Ribose 5-phosphate <=> D-Ribulose 5-phosphate (R01056, EC 5.3.1.6). Catalysed by ribose 5-phosphate isomerase A: rpiA (QMO80_000176).

Tryptophan biosynthesis, chorismate => tryptophan (module M00023, complete in this genome)
1. Chorismate => Anthranilate. Reaction R00985 or R00986.
2. Anthranilate => N-(5-Phospho-D-ribosyl)anthranilate. Reaction R01073.
3. N-(5-Phospho-D-ribosyl)anthranilate <=> 1-(2-Carboxyphenylamino)-1-deoxy-D-ribulose 5-phosphate (R03509, EC 5.3.1.24). Catalysed by phosphoribosylanthranilate isomerase: QMO80_002621.
4. 1-(2-Carboxyphenylamino)-1-deoxy-D-ribulose 5-phosphate => Indoleglycerol phosphate. 1-(2-Carboxyphenylamino)-1-deoxy-D-ribulose 5-phosphate <=> Indoleglycerol phosphate + CO2 + H2O (R03508, EC 4.1.1.48). Catalysed by indole-3-glycerol phosphate synthase: trpC (QMO80_000394).
5. Indoleglycerol phosphate => L-Tryptophan. L-Serine + Indoleglycerol phosphate <=> L-Tryptophan + D-Glyceraldehyde 3-phosphate + H2O (R02722, EC 4.2.1.20). Catalysed by tryptophan synthase alpha chain: trpA (QMO80_002619).

Citrate cycle, first carbon oxidation, oxaloacetate => 2-oxoglutarate (module M00010, complete in this genome)
1. Oxaloacetate + Acetyl-CoA => Citrate. Citrate + CoA <=> Acetyl-CoA + H2O + Oxaloacetate (R00351, EC 2.3.3.1). Catalysed by citrate synthase: gltA (QMO80_000619).
2. Citrate => Isocitrate. Citrate <=> cis-Aconitate + H2O (R01325, EC 4.2.1.3). Catalysed by aconitate hydratase A / 2-methylisocitrate dehydratase: acnA (QMO80_001416), acnA (QMO80_002850). Then: Isocitrate <=> cis-Aconitate + H2O (R01900, EC 4.2.1.3). Catalysed by aconitate hydratase A / 2-methylisocitrate dehydratase: acnA. Alternatively: Citrate <=> Isocitrate (R01324, EC 4.2.1.3). Catalysed by aconitate hydratase A / 2-methylisocitrate dehydratase: acnA.
3. Isocitrate => 2-Oxoglutarate. Reaction R01899 then R00268 or R00267 or R00709.

Arginine biosynthesis, glutamate => acetylcitrulline => arginine (module M00845, partly present)
1. L-Glutamate => N-Acetyl-L-glutamate. Reaction R00259 (argJ), as in step 1 of module M00028.
2. N-Acetyl-L-glutamate => N-Acetyl-L-glutamate 5-phosphate. Reaction R02649 (argB), as in step 2 of module M00028.
3. N-Acetyl-L-glutamate 5-phosphate => N-Acetyl-L-glutamate 5-semialdehyde. Reaction R03443 (argC), as in step 3 of module M00028.
4. N-Acetyl-L-glutamate 5-semialdehyde => N-Acetylornithine. Reaction R02283.
5. N-Acetylornithine + Carbamoyl phosphate => N-Acetyl-L-citrulline. Reaction R07245.
6. N-Acetyl-L-citrulline => L-Citrulline. N-Acetyl-L-citrulline + H2O <=> Acetate + L-Citrulline (R09107, EC 3.5.1.16). Catalysed by acetylornithine deacetylase: argE.
7. L-Citrulline + L-Aspartate => N-(L-Arginino)succinate. ATP + L-Citrulline + L-Aspartate <=> AMP + Diphosphate + N-(L-Arginino)succinate (R01954, EC 6.3.4.5). Catalysed by argininosuccinate synthase: QMO80_004324.
8. N-(L-Arginino)succinate => L-Arginine + Fumarate. N-(L-Arginino)succinate <=> Fumarate + L-Arginine (R01086, EC 4.3.2.1). Catalysed by argininosuccinate lyase: argH (QMO80_003061).

Isoleucine biosynthesis, pyruvate => 2-oxobutanoate (module M00535, partly present)
1. Pyruvate => (R)-2-Methylmalate. Reaction R07399.
2. (R)-2-Methylmalate => 2-Methylmaleate. (R)-2-Methylmalate <=> 2-Methylmaleate + H2O (R03896, EC 4.2.1.35). Catalysed by 3-isopropylmalate/(R)-2-methylmalate dehydratase large subunit: leuC (QMO80_002829); 3-isopropylmalate/(R)-2-methylmalate dehydratase small subunit: leuD (QMO80_002678).
3. 2-Methylmaleate => D-erythro-3-Methylmalate. 2-Methylmaleate + H2O <=> D-erythro-3-Methylmalate (R03898, EC 4.2.1.35). Catalysed by 3-isopropylmalate/(R)-2-methylmalate dehydratase large subunit: leuC; 3-isopropylmalate/(R)-2-methylmalate dehydratase small subunit: leuD.
4. D-erythro-3-Methylmalate => 2-Oxobutanoate. 2-Oxobutanoate + CO2 + NADH + H+ <=> D-erythro-3-Methylmalate + NAD+ (R00994, EC 1.1.1.85). Catalysed by 3-isopropylmalate dehydrogenase: leuB (QMO80_002676).

Serine biosynthesis, glycerate-3P => serine (module M00020, partly present)
1. 3-Phospho-D-glycerate <=> 3-Phosphonooxypyruvate. 3-Phospho-D-glycerate + NAD+ <=> 3-Phosphonooxypyruvate + NADH + H+ (R01513, EC 1.1.1.95). Catalysed by D-3-phosphoglycerate dehydrogenase / 2-oxoglutarate reductase: QMO80_000346.
2. 3-Phosphonooxypyruvate <=> O-Phospho-L-serine. Reaction R04173.
3. O-Phospho-L-serine => L-Serine. O-Phospho-L-serine + H2O <=> L-Serine + Orthophosphate (R00582, EC 3.1.3.3). Catalysed by phosphoserine phosphatase: serB (QMO80_004100).

Further reactions
* L-Homoserine => O-Succinyl-L-homoserine. Succinyl-CoA + L-Homoserine <=> CoA + O-Succinyl-L-homoserine (R01777, EC 2.3.1.46). Catalysed by homoserine O-succinyltransferase/O-acetyltransferase: metA (QMO80_002770).
* L-Homocysteine => L-Methionine. 5-Methyltetrahydrofolate + L-Homocysteine <=> Tetrahydrofolate + L-Methionine (R00946, EC 2.1.1.13). Catalysed by 5-methyltetrahydrofolate--homocysteine methyltransferase: metH (QMO80_003982).
* L-Methionine => S-Adenosyl-L-methionine. Orthophosphate + Diphosphate + S-Adenosyl-L-methionine <=> ATP + L-Methionine + H2O (R00177, EC 2.5.1.6). Catalysed by S-adenosylmethionine synthetase: metK (QMO80_002205).
* S-Adenosyl-L-homocysteine => S-Ribosyl-L-homocysteine. S-Adenosyl-L-homocysteine + H2O <=> S-Ribosyl-L-homocysteine + Adenine (R00194, EC 3.2.2.9). Catalysed by adenosylhomocysteine nucleosidase: QMO80_002280.
* L-Arginine => L-Ornithine + Urea. L-Arginine + H2O <=> L-Ornithine + Urea (R00551, EC 3.5.3.1). Catalysed by arginase: rocF (QMO80_002952).
* O-Phospho-L-homoserine => L-Threonine. O-Phospho-L-homoserine + H2O <=> L-Threonine + Orthophosphate (R01466, EC 4.2.3.1). Catalysed by threonine synthase: thrC (QMO80_001581).
* D-Fructose 1,6-bisphosphate <=> D-Glyceraldehyde 3-phosphate. D-Fructose 1,6-bisphosphate <=> Glycerone phosphate + D-Glyceraldehyde 3-phosphate (R01068, EC 4.1.2.13). Catalysed by fructose-bisphosphate aldolase, class I: QMO80_004692.
* L-Glutamate => L-Glutamyl 5-phosphate. ATP + L-Glutamate <=> ADP + L-Glutamyl 5-phosphate (R00239, EC 2.7.2.11). Catalysed by glutamate 5-kinase: proB (QMO80_002701).
* Phenylpyruvate => L-Phenylalanine. L-Phenylalanine + 2-Oxoglutarate <=> Phenylpyruvate + L-Glutamate (R00694, EC 2.6.1.57). Catalysed by aromatic-amino-acid transaminase: QMO80_004568.
* 3-(4-Hydroxyphenyl)pyruvate => L-Tyrosine. L-Tyrosine + 2-Oxoglutarate <=> 3-(4-Hydroxyphenyl)pyruvate + L-Glutamate (R00734, EC 2.6.1.57). Catalysed by aromatic-amino-acid transaminase: QMO80_004568.
* Prephenate => L-Arogenate. Oxaloacetate + L-Arogenate <=> L-Aspartate + Prephenate (R01731, EC 2.6.1.57). Catalysed by aromatic-amino-acid transaminase: QMO80_004568.
* L-Serine => O-Acetyl-L-serine. L-Serine + Acetyl-CoA <=> O-Acetyl-L-serine + CoA (R00586, EC 2.3.1.30). Catalysed by serine O-acetyltransferase: cysE (QMO80_000642), cysE (QMO80_003239).
* Pyruvate => Oxaloacetate. ATP + Pyruvate + HCO3- <=> ADP + Orthophosphate + Oxaloacetate (R00344, EC 6.4.1.1). Catalysed by pyruvate carboxylase: pyc (QMO80_002734).
* 3-Methyl-2-oxobutanoic acid => alpha-Isopropylmalate. alpha-Isopropylmalate + CoA <=> Acetyl-CoA + 3-Methyl-2-oxobutanoic acid + H2O (R01213, EC 2.3.3.13). Catalysed by 2-isopropylmalate synthase: cimA (QMO80_001157), leuA (QMO80_003826).
* alpha-Isopropylmalate => (2R,3S)-3-Isopropylmalate. (2R,3S)-3-Isopropylmalate <=> alpha-Isopropylmalate (R10170, EC 4.2.1.33). Catalysed by 3-isopropylmalate/(R)-2-methylmalate dehydratase large subunit: leuC; 3-isopropylmalate/(R)-2-methylmalate dehydratase small subunit: leuD.
* (2R,3S)-3-Isopropylmalate => 4-Methyl-2-oxopentanoate. (2R,3S)-3-Isopropylmalate + NAD+ <=> 4-Methyl-2-oxopentanoate + CO2 + NADH + H+ (R10052, EC 1.1.1.85). Catalysed by 3-isopropylmalate dehydrogenase: leuB.
* L-Glutamate => L-Glutamine. ATP + L-Glutamate + Ammonia <=> ADP + Orthophosphate + L-Glutamine (R00253, EC 6.3.1.2). Catalysed by glutamine synthetase: glnT (QMO80_005137).
* L-Glutamine => L-Glutamate. 2 L-Glutamate + NADP+ <=> L-Glutamine + 2-Oxoglutarate + NADPH + H+ (R00114, EC 1.4.1.13). Catalysed by glutamate synthase (NADPH) large chain: gltB (QMO80_003305).
* L-Histidinol => L-Histidine. L-Histidinol + 2 NAD+ + H2O <=> L-Histidine + 2 NADH + 2 H+ (R01158, EC 1.1.1.23). Catalysed by histidinol dehydrogenase: hisD.

Modules complete in this genome
* Valine/isoleucine biosynthesis, pyruvate => valine / 2-oxobutanoate => isoleucine (M00019)
* Cysteine biosynthesis, serine => cysteine (M00021)
* Shikimate pathway, phosphoenolpyruvate + erythrose-4P => chorismate (M00022)
* Tryptophan biosynthesis, chorismate => tryptophan (M00023)
* Phenylalanine biosynthesis, chorismate => phenylpyruvate => phenylalanine (M00024)
* Histidine biosynthesis, PRPP => histidine (M00026)
* Ornithine biosynthesis, glutamate => ornithine (M00028)
* Citrate cycle, first carbon oxidation, oxaloacetate => 2-oxoglutarate (M00010)
* Glycolysis, core module involving three-carbon compounds (M00002)
* Pentose phosphate pathway, non-oxidative phase, fructose-6P => ribose-5P (M00007)
* Proline biosynthesis, glutamate => proline (M00015)
* Lysine biosynthesis, succinyl-DAP pathway, aspartate => lysine (M00016)
* Isoleucine biosynthesis, threonine => 2-oxobutanoate => isoleucine (M00570)
* Leucine biosynthesis, 2-oxoisovalerate => 2-oxoisocaproate (M00432)
